Base excision repair - Rickettsia typhi Wilmington
KEGG pathway rty03410
Organism: Rickettsia typhi Wilmington (Prokaryotes > Bacteria > Alphaproteobacteria > Rickettsia)
Genes are placed on KEGG's reference pathway by orthology. The organism may not use every step.
Class: Genetic Information Processing > Replication and repair

## Genes
* nth (RT0731): AP endonuclease class I [K10773; EC 3.2.2.-, 4.2.99.18]
* mpg (RT0340): DNA glycosidase I [K03652; EC 3.2.2.21]
* RT0833: DNA polymerase, bacteriophage-type [K21929; EC 3.2.2.27]
* xthA2 (RT0671): E.coli exonuclease III [K01142; EC 3.1.11.2]
* xthA1 (RT0251): E.coli exonuclease III [K01142; EC 3.1.11.2]
* recJ (RT0515): single-stranded-DNA-specific exonuclease RecJ [K07462; EC 3.1.-.-]
* lig (RT0706): DNA joinase [K01972; EC 6.5.1.2]
